One subsystem of NL_bin_38_pep (JianfengLiu1/Biohydrogen_GEMs_iMeta), a genome-scale metabolic model of an organism or community that the file does not name: 32 reactions and 8 genes.
The model file names no subsystems; reactions are grouped by the subsystem or pathway that their identifiers have in BiGG, VMH, KEGG or MetaCyc, so a group may be only a fragment of its pathway.

1. Adenylate kinase (Inorganic triphosphate), EC 2.7.4.3
   AMP + Inorganic triphosphate <=> ADP + Diphosphate  (cytosol)
   Genes: NL_bin_38_GM001280

2. ADPribose diphosphatase
   ADPribose + H2O => AMP + Alpha-D-Ribose 5-phosphate + 2 H+  (cytosol)
   Genes: NL_bin_38_GM001586

3. DTTP cytidine 5'-phosphotransferase
   Cytidine + DTTP <=> CMP + DTDP + H+  (cytosol)
   Genes: NL_bin_38_GM000090

4. CMP deaminase, EC 3.5.4.12
   CMP + H2O + H+ => Ammonium + UMP  (cytosol)
   Genes: NL_bin_38_GM000505

5. CTP synthase  NH3, EC 6.3.4.2
   ATP + Ammonium + UTP => ADP + CTP + 2 H+ + Phosphate  (cytosol)
   Genes: NL_bin_38_GM001679

6. Cytidine kinase (ATP)
   ATP + Cytidine => ADP + CMP + H+  (cytosol)
   Genes: NL_bin_38_GM000090

7. Cytidine kinase (GTP)
   Cytidine + GTP => CMP + GDP + H+  (cytosol)
   Genes: NL_bin_38_GM000090

8. Cytidylate kinase (dCMP,dGTP)
   Cytidine + DGTP <=> CMP + DGDP + H+  (cytosol)
   Genes: NL_bin_38_GM000090

9. DATP cytidine 5'-phosphotransferase
   Cytidine + DATP => CMP + DADP + H+  (cytosol)
   Genes: NL_bin_38_GM000090

10. DATP uridine 5'-phosphotransferase
   DATP + Uridine => DADP + UMP + H+  (cytosol)
   Genes: NL_bin_38_GM000090

11. DCTP cytidine 5'-phosphotransferase
   Cytidine + DCTP => CMP + DCDP + H+  (cytosol)
   Genes: NL_bin_38_GM000090

12. DGTP uridine 5'-phosphotransferase
   DGTP + Uridine => DGDP + UMP + H+  (cytosol)
   Genes: NL_bin_38_GM000090

13. Dihydoorotic acid dehydrogenase NAD
   (S)-Dihydroorotate + NAD+ => H+ + NADH + Orotate  (cytosol)
   Genes: NL_bin_38_GM000677

14. DTTP uridine 5'-phosphotransferase
   DTTP + Uridine => DTDP + UMP + H+  (cytosol)
   Genes: NL_bin_38_GM000090

15. DUTP cytidine 5'-phosphotransferase
   Cytidine + DUTP => CMP + DUDP + H+  (cytosol)
   Genes: NL_bin_38_GM000090

16. Deoxyuridine phosphorylase
   Deoxyuridine + Phosphate <=> 2-Deoxy-D-ribose 1-phosphate + Uracil  (cytosol)
   Genes: NL_bin_38_GM000027 or NL_bin_38_GM000262

17. Purine-nucleoside phosphorylase (Deoxyadenosine)
   Deoxyadenosine + Phosphate <=> 2-Deoxy-D-ribose 1-phosphate + Adenine  (cytosol)
   Genes: NL_bin_38_GM000027

18. Purine-nucleoside phosphorylase (Deoxyguanosine)
   Deoxyguanosine + Phosphate <=> 2-Deoxy-D-ribose 1-phosphate + Guanine  (cytosol)
   Genes: NL_bin_38_GM000027

19. Purine-nucleoside phosphorylase (Deoxyinosine)
   Deoxyinosine + Phosphate <=> 2-Deoxy-D-ribose 1-phosphate + Hypoxanthine  (cytosol)
   Genes: NL_bin_38_GM000027

20. Purine-nucleoside phosphorylase (Inosine)
   Inosine + Phosphate <=> Hypoxanthine + Alpha-D-Ribose 1-phosphate  (cytosol)
   Genes: NL_bin_38_GM000027

21. Purine-nucleoside phosphorylase (Adenosine)
   Adenosine + Phosphate <=> Adenine + Alpha-D-Ribose 1-phosphate  (cytosol)
   Genes: NL_bin_38_GM000027

22. Purine-nucleoside phosphorylase (Xanthosine)
   Phosphate + Xanthosine <=> Alpha-D-Ribose 1-phosphate + Xanthine  (cytosol)
   Genes: NL_bin_38_GM000027

23. Pyrimidine-nucleoside phosphorylase (cytosine)
   Cytidine + Phosphate <=> Cytosine + Alpha-D-Ribose 1-phosphate  (cytosol)
   Genes: NL_bin_38_GM000262

24. DUTP uridine 5'-phosphotransferase
   DUTP + Uridine => DUDP + UMP + H+  (cytosol)
   Genes: NL_bin_38_GM000090

25. Purine-nucleoside phosphorylase (Guanosine)
   Guanosine + Phosphate => Guanine + Alpha-D-Ribose 1-phosphate  (cytosol)
   Genes: NL_bin_38_GM000027

26. Pyrimidine-nucleoside phosphorylase (uracil)
   Phosphate + Uridine => Alpha-D-Ribose 1-phosphate + Uracil  (cytosol)
   Genes: NL_bin_38_GM000262

27. UTP cytidine 5'-phosphotransferase
   Cytidine + UTP => CMP + UDP + H+  (cytosol)
   Genes: NL_bin_38_GM000090

28. DCTP uridine 5'-phosphotransferase
   DCTP + Uridine => DCDP + UMP + H+  (cytosol)
   Genes: NL_bin_38_GM000090

29. UTP uridine 5'-phosphotransferase
   Uridine + UTP => UDP + UMP + H+  (cytosol)
   Genes: NL_bin_38_GM000090

30. Uridine kinase (ATP:Uridine)
   ATP + Uridine => ADP + UMP + H+  (cytosol)
   Genes: NL_bin_38_GM000090

31. Uridine kinase (GTP:Uridine)
   GTP + Uridine => GDP + UMP + H+  (cytosol)
   Genes: NL_bin_38_GM000090

32. Uridine kinase (ITP:Uridine)
   ITP + Uridine => IDP + UMP + H+  (cytosol)
   Genes: NL_bin_38_GM000090

Genes: NL_bin_38_GM001280, NL_bin_38_GM001586, NL_bin_38_GM000090, NL_bin_38_GM000505, NL_bin_38_GM001679, NL_bin_38_GM000677, NL_bin_38_GM000027, NL_bin_38_GM000262

Subsystem: Nucleotide Metabolism